Starch and sucrose metabolism in Ruminococcaceae nov ERR2221393
Subsystem of AGORA2 Ruminococcaceae nov ERR2221393, a genome-scale metabolic model of Ruminococcaceae nov ERR2221393, version 2.01. It holds 3 reactions and 4 genes.

reaction | equation | compartment | EC | gene rule | PMID
glycogen synthase (ADPGlc) | ADP alpha-D-glucoside(2-) -> ADP + Glycogen + proton | cytosol | 2.4.1.21 | ERR2221393.contigs.RAST.CDS.550 | -
glycogen phosphorylase | Glycogen + hydrogenphosphate -> D-Glucose 1-phosphate | cytosol | - | ERR2221393.contigs.RAST.CDS.1657 or ERR2221393.contigs.RAST.CDS.1209 | -
maltose O-acetyltransferase | Acetyl-CoA + Maltose <-> Acetyl-maltose + Coenzyme A | cytosol | 2.3.1.79 | ERR2221393.contigs.RAST.CDS.1312 | -